SRR9205864.asm1 (Gibbons-Lab/2021_microbiome_course_data): NAD Metabolism
Organism: an organism or community that the file does not name
6 reactions and 4 genes.
The model file names no subsystems; reactions are grouped by the subsystem or pathway that their identifiers have in BiGG, VMH, KEGG or MetaCyc, so a group may be only a fragment of its pathway.

1. Deamino-NAD+ nucleotidohydrolase, EC 3.6.1.22, 3.6.1.9
   Deamino-NAD+ + H2O → AMP + 2 H+ + Nicotinate D-ribonucleotide  (cytosol)
   Genes: k141_2757_461

2. 5'-nucleotidase, EC 3.1.3.-, 3.1.3.5
   H2O + Nicotinate D-ribonucleotide → Nicotinate D-ribonucleoside + Phosphate  (cytosol)
   Genes: k141_2617_26

3. Nicotinate-mononucleotide adenylyltransferase, EC 6.3.5.1
   ATP + Deamino-NAD+ + L-Glutamine + H2O → AMP + L-Glutamate + H+ + Nicotinamide adenine dinucleotide + Diphosphate  (cytosol)
   Genes: k141_2922_221

4. Nicotinamide ribonucleotide phosphohydrolase, EC 3.1.3.-, 3.1.3.5
   H2O + NMN → Phosphate + N Ribosylnicotinamide  (cytosol)
   Genes: k141_2617_26

5. Purine nucleoside phosphorylase, EC 2.4.2.1
   Phosphate + N Ribosylnicotinamide ⇌ H+ + Nicotinamide + Alpha-D-Ribose 1-phosphate  (cytosol)
   Genes: k141_2062_6

6. Nucleotide phosphatase, EC 2.4.2.1
   H+ + Nicotinate + Alpha-D-Ribose 1-phosphate → Nicotinate D-ribonucleoside + Phosphate  (cytosol)
   Genes: k141_2062_6